Biosynthesis of unsaturated fatty acids in Streptococcus sp. HSISS2
Subsystem of 1316411.3 (emmamglass/PATHGENN), a genome-scale metabolic model of Streptococcus sp. HSISS2. It holds 11 reactions and 3 genes.
The model file names no subsystems; reactions are grouped by the subsystem or pathway that their identifiers have in BiGG, VMH, KEGG or MetaCyc, so a group may be only a fragment of its pathway.
The model names genes by KEGG entries, such as ssr:SALIVB_0390. These are probably homologs, not this organism's own genes.

1. rxn07573 (rxn07573_c), EC 1.1.1.-
   3-Oxostearoyl-CoA + NADPH + H+ <-> 3-Hydroxystearoyl-CoA + NADP  (cytosol)
   Genes: ssr:SALIVB_0390 or mro:MROS_1987

2. rxn11714 (rxn11714_c), EC 3.1.2.2
   (5Z,8Z,11Z,14Z,17Z)-Icosapentaenoyl-CoA + H2O -> Eicosapentaenoic acid + CoA + H+  (cytosol)
   Genes: rst:ATY39_10555

3. rxn11717 (rxn11717_c), EC 3.1.2.2
   8,11,14-Icosatrienoyl-CoA + H2O -> 8,11,14-Icosatrienoate + CoA + H+  (cytosol)
   Genes: rst:ATY39_10555

4. Arachidoyl-Coa Hydrolase (rxn25713_c), EC 3.1.2.2
   Icosanoyl-CoA + H2O -> Arachidic acid + CoA + H+  (cytosol)
   Genes: rst:ATY39_10555

5. Oleoyl-CoA hydrolase (rxn33702_c), EC 3.1.2.-, 3.1.2.2
   Oleoyl-CoA + H2O -> Oleate + CoA + H+  (cytosol)
   Genes: rst:ATY39_10555

6. rxn11713 (rxn11713_c), EC 3.1.2.2
   alpha-Linolenoyl-CoA + H2O -> Linolenate + CoA + H+  (cytosol)
   Genes: rst:ATY39_10555

7. Stearoyl-CoA hydrolase (rxn25709_c), EC 3.1.2.2
   strcoa + H2O -> ocdca + CoA + H+  (cytosol)
   Genes: rst:ATY39_10555

8. rxn11715 (rxn11715_c), EC 3.1.2.2
   (4Z,7Z,10Z,13Z,16Z,19Z)-Docosahexaenoyl-CoA + H2O -> Docosahexaenoic acid + CoA + H+  (cytosol)
   Genes: rst:ATY39_10555

9. LINOLEOYL-RXN (rxn37686_c), EC 3.1.2.-, 3.1.2.2
   Linoleoyl-CoA + H2O -> Linoleate + CoA + H+  (cytosol)
   Genes: rst:ATY39_10555

10. rxn11716 (rxn11716_c), EC 3.1.2.2
   gamma-Linolenoyl-CoA + H2O -> Gamolenic acid + CoA + H+  (cytosol)
   Genes: rst:ATY39_10555

11. R08183 (rxn33728_c), EC 3.1.2.2
   Arachidonyl-CoA + H2O -> Arachidonate + CoA + H+  (cytosol)
   Genes: rst:ATY39_10555